Alanine, aspartate and glutamate metabolism in Nitratidesulfovibrio vulgaris RCH1
Subsystem of Desulfovibrio_3 (cgj-tang/MAMBO_MCMC_run), a genome-scale metabolic model of Nitratidesulfovibrio vulgaris RCH1. It holds 14 reactions and 26 genes.
The model file names no subsystems; reactions are grouped by the subsystem or pathway that their identifiers have in BiGG, VMH, KEGG or MetaCyc, so a group may be only a fragment of its pathway.

reaction | equation | compartment | EC | gene rule | PMID
L-Aspartic acid:oxygen oxidoreductase (deaminating) | H2O + O2 + L-Aspartate → NH3 + H2O2 + Oxaloacetate | cytosol_0 | 1.4.3.16, 1.4.3.2 | (fig|573059.4.peg.1595) or (fig|573059.4.peg.3030) | -
L-Aspartate:2-oxoglutarate aminotransferase | 2-Oxoglutarate + L-Aspartate ⇌ L-Glutamate + Oxaloacetate | cytosol_0 | 2.6.1.1 | (fig|573059.4.peg.3161) or (fig|573059.4.peg.835) or (fig|573059.4.peg.386) or (fig|573059.4.peg.66) | -
L glutamine D fructose 6 phosphate isomerase deaminating | L-Glutamine + D-fructose-6-phosphate ⇌ L-Glutamate + D-Glucosamine phosphate | cytosol_0 | 2.6.1.16 | fig|573059.4.peg.3089 | -
S 1 pyrroline 5 carboxylate NAD oxidoreductase | 2 H2O + NAD + 1-Pyrroline-5-carboxylate ⇌ NADH + L-Glutamate + H+ | cytosol_0 | 1.5.1.12 | fig|573059.4.peg.3255 | -
L-Glutamate:ammonia ligase (ADP-forming) | ATP + NH3 + L-Glutamate → ADP + Phosphate + L-Glutamine + H+ | cytosol_0 | 6.3.1.2 | (fig|573059.4.peg.1245) or (fig|573059.4.peg.36) | -
L-aspartate:L-glutamine amido-ligase (AMP-forming) | H2O + ATP + L-Aspartate + L-Glutamine → PPi + AMP + L-Glutamate + 2 H+ + L-Asparagine | cytosol_0 | 6.3.5.4 | (fig|573059.4.peg.3362) or (fig|573059.4.peg.2951) | -
L-Glutamate:NADP+ oxidoreductase (transaminating) | NADP + 2 L-Glutamate ⇌ NADPH + 2-Oxoglutarate + L-Glutamine + H+ | cytosol_0 | 1.4.1.13 | ((fig|573059.4.peg.666) or (fig|573059.4.peg.3228) or (fig|573059.4.peg.1581)) and ((fig|573059.4.peg.1630) or (fig|573059.4.peg.3229)) | -
L-Glutamine amidohydrolase | H2O + L-Glutamine → NH3 + L-Glutamate | cytosol_0 | 3.5.1.2, 3.5.1.38, 6.3.5.4 | fig|573059.4.peg.1788 | -
L-Alanine:glyoxylate aminotransferase | L-Alanine + Glyoxalate ⇌ Pyruvate + Glycine | cytosol_0 | 2.6.1.44 | (fig|573059.4.peg.3056) and (fig|573059.4.peg.3056) | -
L-Alanine:NAD+ oxidoreductase (deaminating) | H2O + NAD + L-Alanine ⇌ NADH + NH3 + Pyruvate + H+ | cytosol_0 | 1.4.1.1 | (fig|573059.4.peg.569) or (fig|573059.4.peg.3227) | -
Carbon dioxide ammonia ligase ADP forming carbamate phosphorylating | H2O + 2 ATP + CO2 + NH3 ⇌ 2 ADP + Phosphate + 3 H+ + Carbamoylphosphate | cytosol_0 | 6.3.4.16, 6.3.4.16- | fig|573059.4.peg.1774 | -
L-Citrulline:L-aspartate ligase (AMP-forming) | ATP + L-Aspartate + Citrulline ⇌ PPi + AMP + 2 H+ + L-Argininosuccinate | cytosol_0 | 6.3.4.5 | fig|573059.4.peg.1091 | -
2 Nomega L argininosuccinate arginine lyase fumarate forming | L-Argininosuccinate ⇌ L-Arginine + Fumarate | cytosol_0 | 4.3.2.1 | fig|573059.4.peg.1090 | -
L-Aspartate ammonia-lyase | L-Aspartate ⇌ NH3 + Fumarate | cytosol_0 | 3.5.1.38, 4.3.1.1 | (fig|573059.4.peg.1535) or (fig|573059.4.peg.1637) | -

Genes: fig|573059.4.peg.1595, fig|573059.4.peg.3030, fig|573059.4.peg.3362, fig|573059.4.peg.2951, fig|573059.4.peg.1090, fig|573059.4.peg.3056, fig|573059.4.peg.3089, fig|573059.4.peg.3255, fig|573059.4.peg.1245, fig|573059.4.peg.36, fig|573059.4.peg.1774, fig|573059.4.peg.1788, fig|573059.4.peg.569, fig|573059.4.peg.3227, fig|573059.4.peg.3161, fig|573059.4.peg.835, fig|573059.4.peg.386, fig|573059.4.peg.66, fig|573059.4.peg.1091, fig|573059.4.peg.666, fig|573059.4.peg.3228, fig|573059.4.peg.1581, fig|573059.4.peg.1630, fig|573059.4.peg.3229, fig|573059.4.peg.1535, fig|573059.4.peg.1637